Riboflavin metabolism in Anaeroglobus geminatus (metagenomic species pangenome msp_1034)
Subsystem of Gut microbiome atlas model msp_1034, a genome-scale metabolic model of Anaeroglobus geminatus (metagenomic species pangenome msp_1034). It holds 10 reactions.
The model file names no subsystems; reactions are grouped by the subsystem or pathway that their identifiers have in BiGG, VMH, KEGG or MetaCyc, so a group may be only a fragment of its pathway.

reaction | equation | compartment | EC | gene rule | PMID
rxn00300: GTP 7,8-8,9-dihydrolase (pyrophosphate-forming) | 3 H2O + GTP → PPi + Formate + H+ + 2,5-Diamino-6-(5'-phosphoribosylamino)-4-pyrimidineone | cytosol | 3.5.4.25 | - | -
rxn02475: 2,5-Diamino-6-hydroxy-4-(5-phosphoribosylamino)-pyrimidine | H2O + H+ + 2,5-Diamino-6-(5'-phosphoribosylamino)-4-pyrimidineone → NH3 + 5-Amino-6--5-phosphoribosylaminouracil | cytosol | 3.5.4.26 | - | -
rxn02474: 5-amino-6-(5-phosphoribitylamino)uracil:NADP+ 1'-oxidoreductase | NADPH + H+ + 5-Amino-6--5-phosphoribosylaminouracil → NADP + 5-Amino-6--5-phosphoribitylaminouracil | cytosol | 1.1.1.193 | - | -
rxn05039: pyrimidine phosphatase | H2O + 5-Amino-6--5-phosphoribitylaminouracil → Phosphate + H+ + 4--1-D-Ribitylamino-5-aminouracil | cytosol | 3.1.3.- | - | -
rxn03080: 6,7-Dimethyl-8-(1-D-ribityl)lumazine:6,7-dimethyl-8-(1-D-ribityl) | 4--1-D-Ribitylamino-5-aminouracil + 3-4-dihydroxy-2-butanone4-phosphate ⇌ 2 H2O + Phosphate + H+ + 6-7-Dimethyl-8--1-D-ribityllumazine | cytosol | 2.5.1.9 | - | -
rxn00048: 6,7-Dimethyl-8-(1-D-ribityl)lumazine:6,7-dimethyl-8-(1-D-ribityl) | 2 6-7-Dimethyl-8--1-D-ribityllumazine → Riboflavin + 4--1-D-Ribitylamino-5-aminouracil | cytosol | 2.5.1.9 | - | -
rxn00392: ATP:riboflavin 5'-phosphotransferase | ATP + Riboflavin → ADP + FMN | cytosol | 2.7.1.26 | - | -
rxn00122: ATP:FMN adenylyltransferase | ATP + FMN → PPi + FAD | cytosol | 2.7.7.2 | - | -
rxn00391: Riboflavin-5-phosphate phosphohydrolase (acid optimum) | H2O + FMN → Phosphate + H+ + Riboflavin | cytosol | 3.1.3.2 | - | -
rxn05040: 3,4-Dihydroxy-2-butanone 4-phosphate synthase | D-Ribulose5-phosphate → Formate + H+ + 3-4-dihydroxy-2-butanone4-phosphate | cytosol | 4.1.99.12 | - | -